Mergem of draft translated to metanetx (mergem v1.1.0) (natJimenez/eukaryo_methods): Reactions with no subsystem (part 37 of 47)
Organism: an organism or community that the file does not name
3532 reactions and 4302 genes.

- H2O + UTP -> H+ + phosphate + UDP in the cytosol. ribonucleoside triphosphate phosphatase, encoded by gp_EGW__ZERO____FOUR____SEVEN____FOUR____SIX______FOUR____SIX______ONE__ or gp_EGW__ONE____THREE____SEVEN____SEVEN____THREE______FOUR____SIX______ONE__ or gp_EGV__NINE____THREE____TWO____FOUR____ZERO______FOUR____SIX______ONE__ or gp_EGV__NINE____SEVEN____THREE____NINE____FOUR______FOUR____SIX______ONE__ or gp_EGV__NINE____FIVE____ONE____SEVEN____SEVEN______FOUR____SIX______ONE__ or gp_EGW__ZERO____EIGHT____SIX____NINE____FIVE______FOUR____SIX______ONE__ or gp_EGW__ZERO____SEVEN____ZERO____FIVE____FOUR______FOUR____SIX______ONE__ or gp_EGV__NINE____ONE____SEVEN____EIGHT____THREE______FOUR____SIX______ONE__ or gp_EGW__ONE____FIVE____ONE____TWO____EIGHT______FOUR____SIX______ONE__ or gp_EGW__ZERO____ONE____TWO____ZERO____FOUR______FOUR____SIX______ONE__ or gp_EGV__NINE____THREE____THREE____FIVE____THREE______FOUR____SIX______ONE__ or gp_EGV__NINE____FOUR____TWO____FIVE____FIVE______FOUR____SIX______ONE__ or gp_EGW__ZERO____EIGHT____TWO____SEVEN____SIX______FOUR____SIX______ONE__ or gp_EGW__ONE____ZERO____SEVEN____THREE____FIVE______FOUR____SIX______ONE__ or gp_EGW__ZERO____TWO____THREE____TWO____ZERO______FOUR____SIX______ONE__ or gp_EGV__NINE____FOUR____THREE____SEVEN____TWO______FOUR____SIX______ONE__ or gp_EGW__ZERO____EIGHT____ONE____NINE____THREE______FOUR____SIX______ONE__ or gp_EGW__ZERO____EIGHT____TWO____THREE____FIVE______FOUR____SIX______ONE__ or gp_EGV__NINE____SEVEN____THREE____ONE____NINE______FOUR____SIX______ONE__ or gp_EGW__ZERO____SEVEN____SIX____ZERO____SEVEN______FOUR____SIX______ONE__ or gp_EGW__ZERO____SIX____TWO____SEVEN____SEVEN______FOUR____SIX______ONE__ or gp_EGV__NINE____FIVE____SIX____TWO____SEVEN______FOUR____SIX______ONE__ or gp_EGW__ONE____FOUR____TWO____ONE____FIVE______FOUR____SIX______ONE__ or gp_EGW__ONE____TWO____TWO____ZERO____THREE______FOUR____SIX______ONE__ or gp_EGV__NINE____EIGHT____ONE____SEVEN____SEVEN______FOUR____SIX______ONE__ or gp_EGW__ONE____ONE____TWO____ZERO____ZERO______FOUR____SIX______ONE__ or gp_EGV__NINE____THREE____SEVEN____NINE____ZERO______FOUR____SIX______ONE__ or gp_EGW__ONE____THREE____THREE____NINE____EIGHT______FOUR____SIX______ONE__ or gp_EGW__ONE____ZERO____FOUR____FOUR____TWO______FOUR____SIX______ONE__ or gp_EGW__ONE____FIVE____THREE____ZERO____FIVE______FOUR____SIX______ONE__ or gp_EGW__ONE____ONE____EIGHT____SEVEN____ZERO______FOUR____SIX______ONE__ or gp_EGW__ONE____ONE____TWO____FIVE____FOUR______FOUR____SIX______ONE__ or gp_EGW__ZERO____ZERO____FIVE____SIX____FIVE______FOUR____SIX______ONE__ or gp_EGW__ONE____ZERO____FOUR____ZERO____FOUR______FOUR____SIX______ONE__ or gp_EGW__ONE____ONE____EIGHT____FIVE____SIX______FOUR____SIX______ONE__ or gp_EGW__ONE____ZERO____SEVEN____THREE____EIGHT______FOUR____SIX______ONE__ or gp_EGV__NINE____SIX____EIGHT____SEVEN____FOUR______FOUR____SIX______ONE__ or gp_EGW__ONE____ONE____SIX____NINE____ONE______FOUR____SIX______ONE__ or gp_EGV__NINE____ONE____NINE____ONE____FOUR______FOUR____SIX______ONE__ or gp_EGV__NINE____SEVEN____FOUR____TWO____NINE______FOUR____SIX______ONE__ or gp_EGW__ONE____ZERO____THREE____THREE____TWO______FOUR____SIX______ONE__ or gp_EGW__ZERO____THREE____ZERO____SIX____TWO______FOUR____SIX______ONE__ or gp_EGW__ZERO____EIGHT____FIVE____TWO____TWO______FOUR____SIX______ONE__ or gp_EGV__NINE____ONE____EIGHT____TWO____EIGHT______FOUR____SIX______ONE__ or gp_EGV__NINE____SIX____NINE____FOUR____FOUR______FOUR____SIX______ONE__ or gp_EGW__ONE____TWO____TWO____NINE____FOUR______FOUR____SIX______ONE__ or gp_EGV__NINE____TWO____FOUR____EIGHT____ONE______FOUR____SIX______ONE__ or gp_EGW__ONE____FOUR____SIX____ONE____FOUR______FOUR____SIX______ONE__ or gp_EGW__ZERO____SEVEN____EIGHT____FIVE____SEVEN______FOUR____SIX______ONE__ or gp_EGV__NINE____SIX____SEVEN____SIX____ZERO______FOUR____SIX______ONE__ or gp_EGV__NINE____FIVE____FIVE____NINE____ZERO______FOUR____SIX______ONE__ or gp_EGW__ONE____FIVE____ZERO____FIVE____SEVEN______FOUR____SIX______ONE__ or gp_EGW__ZERO____SIX____EIGHT____SEVEN____FOUR______FOUR____SIX______ONE__ or gp_EGW__ZERO____TWO____NINE____ZERO____THREE______FOUR____SIX______ONE__ or gp_EGW__ZERO____SIX____SIX____ONE____SIX______FOUR____SIX______ONE__ or gp_EGV__NINE____SEVEN____FOUR____TWO____SIX______FOUR____SIX______ONE__ or gp_EGW__ONE____FOUR____NINE____FIVE____NINE______FOUR____SIX______ONE__ or gp_EGV__NINE____TWO____NINE____NINE____ONE______FOUR____SIX______ONE__ or gp_EGW__ZERO____TWO____NINE____ZERO____FIVE______FOUR____SIX______ONE__ or gp_EGW__ZERO____TWO____ZERO____SEVEN____EIGHT______FOUR____SIX______ONE__ or gp_EGW__ZERO____TWO____FOUR____THREE____FOUR______FOUR____SIX______ONE__ or gp_EGV__NINE____NINE____TWO____FIVE____FOUR______FOUR____SIX______ONE__ or gp_EGW__ZERO____SEVEN____FOUR____NINE____ZERO______FOUR____SIX______ONE__ or gp_EGW__ZERO____EIGHT____FOUR____THREE____FOUR______FOUR____SIX______ONE__ or gp_EGV__NINE____ONE____THREE____EIGHT____FOUR______FOUR____SIX______ONE__ or gp_EGW__ZERO____ZERO____SIX____FIVE____FOUR______FOUR____SIX______ONE__ or gp_EGW__ONE____ONE____ZERO____FOUR____SEVEN______FOUR____SIX______ONE__ or gp_EGV__NINE____FIVE____ZERO____EIGHT____THREE______FOUR____SIX______ONE__ or gp_EGW__ZERO____EIGHT____NINE____SEVEN____ONE______FOUR____SIX______ONE__ or gp_EGV__NINE____NINE____ONE____SEVEN____FOUR______FOUR____SIX______ONE__ or gp_EGW__ZERO____SEVEN____TWO____EIGHT____TWO______FOUR____SIX______ONE__ or gp_EGW__ZERO____FOUR____EIGHT____FOUR____SIX______FOUR____SIX______ONE__ or gp_EGV__NINE____THREE____ONE____FIVE____FOUR______FOUR____SIX______ONE__ or gp_EGW__ZERO____SEVEN____FOUR____FIVE____FOUR______FOUR____SIX______ONE__ or gp_EGW__ONE____FIVE____ZERO____FIVE____NINE______FOUR____SIX______ONE__ or gp_EGW__ZERO____TWO____NINE____ZERO____EIGHT______FOUR____SIX______ONE__ or gp_EGW__ZERO____ONE____NINE____FOUR____SEVEN______FOUR____SIX______ONE__ or gp_EGW__ONE____ONE____ONE____NINE____NINE______FOUR____SIX______ONE__ or gp_EGW__ZERO____THREE____FIVE____TWO____NINE______FOUR____SIX______ONE__ or gp_EGW__ZERO____ZERO____TWO____EIGHT____ONE______FOUR____SIX______ONE__ or gp_EGW__ZERO____SIX____ZERO____SIX____SIX______FOUR____SIX______ONE__ or gp_EGW__ZERO____NINE____ZERO____ONE____SEVEN______FOUR____SIX______ONE__ or gp_EGV__NINE____TWO____THREE____SEVEN____NINE______FOUR____SIX______ONE__ or gp_EGW__ONE____TWO____THREE____EIGHT____TWO______FOUR____SIX______ONE__ or gp_EGW__ONE____TWO____TWO____EIGHT____THREE______FOUR____SIX______ONE__ or gp_EGV__NINE____NINE____ONE____FIVE____EIGHT______FOUR____SIX______ONE__ or gp_EGV__NINE____TWO____THREE____FOUR____FOUR______FOUR____SIX______ONE__ or gp_EGW__ONE____ONE____THREE____ZERO____ONE______FOUR____SIX______ONE__ or gp_EGV__NINE____SIX____TWO____FOUR____SEVEN______FOUR____SIX______ONE__ or gp_EGW__ZERO____NINE____FOUR____SIX____SIX______FOUR____SIX______ONE__ or gp_EGW__ZERO____SIX____ONE____NINE____ZERO______FOUR____SIX______ONE__ or gp_EGW__ZERO____ZERO____SEVEN____EIGHT____THREE______FOUR____SIX______ONE__ or gp_EGW__ZERO____ZERO____SIX____SEVEN____SIX______FOUR____SIX______ONE__ or gp_EGV__NINE____NINE____THREE____EIGHT____SEVEN______FOUR____SIX______ONE__ or gp_EGW__ONE____FOUR____FIVE____FOUR____FOUR______FOUR____SIX______ONE__ or gp_EGW__ZERO____FIVE____FOUR____ZERO____SEVEN______FOUR____SIX______ONE__ or gp_EGW__ZERO____SIX____NINE____ONE____ZERO______FOUR____SIX______ONE__ or gp_EGW__ONE____FOUR____SIX____SIX____FOUR______FOUR____SIX______ONE__ or gp_EGW__ZERO____TWO____ONE____TWO____TWO______FOUR____SIX______ONE__ or gp_EGW__ONE____FIVE____ZERO____NINE____THREE______FOUR____SIX______ONE__ or gp_EGV__NINE____FIVE____FIVE____TWO____SIX______FOUR____SIX______ONE__ or gp_EGW__ZERO____SIX____ZERO____SIX____FIVE______FOUR____SIX______ONE__ or gp_EGW__ZERO____ZERO____FIVE____SEVEN____ONE______FOUR____SIX______ONE__ or gp_EGV__NINE____THREE____ONE____ZERO____FIVE______FOUR____SIX______ONE__ or gp_EGW__ZERO____SEVEN____ZERO____ZERO____THREE______FOUR____SIX______ONE__ or gp_EGV__NINE____FOUR____EIGHT____EIGHT____ZERO______FOUR____SIX______ONE__ or gp_EGW__ZERO____ONE____SIX____EIGHT____THREE______FOUR____SIX______ONE__ or gp_EGW__ZERO____THREE____ZERO____ZERO____THREE______FOUR____SIX______ONE__ or gp_EGV__NINE____TWO____FIVE____SEVEN____TWO______FOUR____SIX______ONE__ or gp_EGW__ONE____FOUR____SIX____ONE____ZERO______FOUR____SIX______ONE__ or gp_EGV__NINE____TWO____NINE____EIGHT____THREE______FOUR____SIX______ONE__ or gp_EGW__ONE____THREE____FOUR____FOUR____TWO______FOUR____SIX______ONE__ or gp_EGW__ZERO____TWO____TWO____FOUR____EIGHT______FOUR____SIX______ONE__ or gp_EGW__ZERO____EIGHT____SIX____THREE____ONE______FOUR____SIX______ONE__ or gp_EGV__NINE____NINE____EIGHT____FIVE____EIGHT______FOUR____SIX______ONE__ or gp_EGV__NINE____NINE____EIGHT____FOUR____FIVE______FOUR____SIX______ONE__ or gp_EGV__NINE____TWO____EIGHT____NINE____TWO______FOUR____SIX______ONE__ or gp_EGV__NINE____TWO____ZERO____THREE____SIX______FOUR____SIX______ONE__ or gp_EGV__NINE____FOUR____THREE____NINE____ONE______FOUR____SIX______ONE__ or gp_EGV__NINE____ONE____TWO____SEVEN____NINE______FOUR____SIX______ONE__ or gp_EGW__ZERO____ONE____SIX____EIGHT____FIVE______FOUR____SIX______ONE__ or gp_EGV__NINE____ONE____EIGHT____ZERO____ZERO______FOUR____SIX______ONE__ or gp_EGW__ONE____THREE____SEVEN____SIX____TWO______FOUR____SIX______ONE__ or gp_EGW__ZERO____EIGHT____ZERO____THREE____ONE______FOUR____SIX______ONE__ or gp_EGW__ZERO____SEVEN____ONE____EIGHT____THREE______FOUR____SIX______ONE__ or gp_EGW__ONE____ZERO____ZERO____ONE____NINE______FOUR____SIX______ONE__ or gp_EGW__ZERO____SEVEN____EIGHT____ONE____SIX______FOUR____SIX______ONE__ or gp_EGV__NINE____FOUR____THREE____NINE____SIX______FOUR____SIX______ONE__ or gp_EGV__NINE____THREE____EIGHT____SEVEN____SEVEN______FOUR____SIX______ONE__ or gp_EGW__ZERO____ZERO____SEVEN____FOUR____ONE______FOUR____SIX______ONE__ or gp_EGV__NINE____SEVEN____NINE____TWO____EIGHT______FOUR____SIX______ONE__ or gp_EGW__ZERO____EIGHT____NINE____FOUR____ONE______FOUR____SIX______ONE__ or gp_EGW__ZERO____FOUR____TWO____SIX____THREE______FOUR____SIX______ONE__ or gp_EGV__NINE____THREE____EIGHT____TWO____FIVE______FOUR____SIX______ONE__ or gp_EGW__ZERO____TWO____SIX____SIX____NINE______FOUR____SIX______ONE__ or gp_EGV__NINE____FOUR____SIX____ONE____NINE______FOUR____SIX______ONE__ or gp_EGW__ZERO____FIVE____SIX____NINE____ONE______FOUR____SIX______ONE__ or gp_EGW__ONE____FOUR____TWO____ONE____NINE______FOUR____SIX______ONE__ or gp_EGV__NINE____SEVEN____FIVE____EIGHT____SEVEN______FOUR____SIX______ONE__ or gp_EGW__ZERO____ZERO____NINE____THREE____FOUR______FOUR____SIX______ONE__ or gp_EGW__ONE____FOUR____ONE____SEVEN____ONE______FOUR____SIX______ONE__ or gp_EGW__ZERO____ZERO____SEVEN____ONE____FOUR______FOUR____SIX______ONE__ or gp_EGV__NINE____FIVE____SEVEN____TWO____ONE______FOUR____SIX______ONE__ or gp_EGV__NINE____ONE____FIVE____THREE____THREE______FOUR____SIX______ONE__ or gp_EGW__ZERO____ONE____SIX____SIX____ONE______FOUR____SIX______ONE__ or gp_EGW__ZERO____SIX____EIGHT____TWO____THREE______FOUR____SIX______ONE__ or gp_EGV__NINE____EIGHT____NINE____ZERO____SEVEN______FOUR____SIX______ONE__ or gp_EGW__ONE____ZERO____EIGHT____SIX____NINE______FOUR____SIX______ONE__ or gp_EGW__ZERO____ZERO____FIVE____FOUR____SIX______FOUR____SIX______ONE__ or gp_EGV__NINE____FIVE____ONE____SIX____TWO______FOUR____SIX______ONE__ or gp_EGW__ONE____FOUR____ZERO____ONE____ZERO______FOUR____SIX______ONE__ or gp_EGV__NINE____EIGHT____NINE____EIGHT____SEVEN______FOUR____SIX______ONE__ or gp_EGW__ZERO____TWO____SIX____EIGHT____ZERO______FOUR____SIX______ONE__ or gp_EGV__NINE____FOUR____EIGHT____FIVE____EIGHT______FOUR____SIX______ONE__ or gp_EGW__ZERO____TWO____ONE____SEVEN____TWO______FOUR____SIX______ONE__ or gp_EGV__NINE____SEVEN____FOUR____ZERO____ONE______FOUR____SIX______ONE__ or gp_EGW__ONE____THREE____EIGHT____SEVEN____ONE______FOUR____SIX______ONE__ or gp_EGW__ZERO____EIGHT____FOUR____ZERO____THREE______FOUR____SIX______ONE__ or gp_EGW__ONE____ONE____ONE____SIX____SIX______FOUR____SIX______ONE__ or gp_EGV__NINE____SEVEN____EIGHT____EIGHT____THREE______FOUR____SIX______ONE__ or gp_EGV__NINE____EIGHT____TWO____SEVEN____SIX______FOUR____SIX______ONE__ or gp_EGW__ZERO____THREE____ZERO____ONE____TWO______FOUR____SIX______ONE__ or gp_EGW__ZERO____ONE____TWO____EIGHT____EIGHT______FOUR____SIX______ONE__ or gp_EGW__ZERO____ZERO____TWO____FIVE____SEVEN______FOUR____SIX______ONE__ or gp_EGW__ZERO____SIX____EIGHT____THREE____ONE______FOUR____SIX______ONE__ or gp_EGW__ONE____ONE____ZERO____NINE____SIX______FOUR____SIX______ONE__ or gp_EGV__NINE____NINE____NINE____ZERO____THREE______FOUR____SIX______ONE__ or gp_EGW__ZERO____NINE____FIVE____ONE____THREE______FOUR____SIX______ONE__ or gp_EGV__NINE____FOUR____SIX____TWO____SIX______FOUR____SIX______ONE__ or gp_EGV__NINE____FOUR____FOUR____FIVE____FIVE______FOUR____SIX______ONE__ or gp_EGW__ZERO____SEVEN____EIGHT____NINE____ZERO______FOUR____SIX______ONE__ or gp_EGW__ZERO____EIGHT____TWO____FOUR____NINE______FOUR____SIX______ONE__ or gp_EGW__ONE____FIVE____TWO____TWO____THREE______FOUR____SIX______ONE__ or gp_EGW__ONE____ZERO____EIGHT____SIX____SIX______FOUR____SIX______ONE__ or gp_EGV__NINE____EIGHT____SIX____TWO____SEVEN______FOUR____SIX______ONE__ or gp_EGV__NINE____THREE____FOUR____FOUR____THREE______FOUR____SIX______ONE__ or gp_EGW__ZERO____NINE____ZERO____EIGHT____TWO______FOUR____SIX______ONE__ or gp_EGV__NINE____SIX____EIGHT____SIX____NINE______FOUR____SIX______ONE__ or gp_EGV__NINE____SEVEN____TWO____FOUR____NINE______FOUR____SIX______ONE__ or gp_EGW__ONE____FOUR____ZERO____THREE____FIVE______FOUR____SIX______ONE__ or gp_EGV__NINE____SEVEN____FOUR____FIVE____ZERO______FOUR____SIX______ONE__ or gp_EGW__ONE____FOUR____NINE____EIGHT____FOUR______FOUR____SIX______ONE__ or gp_EGV__NINE____ONE____THREE____SIX____ONE______FOUR____SIX______ONE__ or gp_EGW__ZERO____ZERO____TWO____ONE____ONE______FOUR____SIX______ONE__ or gp_EGV__NINE____ONE____FOUR____SEVEN____SIX______FOUR____SIX______ONE__ or gp_EGW__ONE____ONE____SEVEN____EIGHT____FIVE______FOUR____SIX______ONE__ or gp_EGW__ONE____THREE____FIVE____TWO____EIGHT______FOUR____SIX______ONE__ or gp_EGW__ONE____TWO____SIX____EIGHT____ZERO______FOUR____SIX______ONE__ or gp_EGV__NINE____ONE____EIGHT____FIVE____NINE______FOUR____SIX______ONE__ or gp_EGV__NINE____SIX____EIGHT____ONE____FIVE______FOUR____SIX______ONE__ or gp_EGV__NINE____NINE____SEVEN____FIVE____THREE______FOUR____SIX______ONE__ or gp_EGV__NINE____NINE____SEVEN____TWO____NINE______FOUR____SIX______ONE__ or gp_EGW__ONE____TWO____FOUR____TWO____SIX______FOUR____SIX______ONE__ or gp_EGV__NINE____EIGHT____ONE____ONE____SEVEN______FOUR____SIX______ONE__ or gp_EGW__ZERO____TWO____ONE____NINE____NINE______FOUR____SIX______ONE__ or gp_EGW__ZERO____SIX____FIVE____FOUR____FOUR______FOUR____SIX______ONE__ or gp_EGW__ONE____ZERO____EIGHT____THREE____SEVEN______FOUR____SIX______ONE__ or gp_EGW__ZERO____ZERO____TWO____FIVE____FIVE______FOUR____SIX______ONE__ or gp_EGV__NINE____TWO____THREE____EIGHT____FIVE______FOUR____SIX______ONE__ or gp_EGW__ONE____FOUR____EIGHT____ONE____ONE______FOUR____SIX______ONE__ or gp_EGW__ONE____THREE____ONE____ZERO____SIX______FOUR____SIX______ONE__ or gp_EGW__ZERO____NINE____ZERO____NINE____ZERO______FOUR____SIX______ONE__ or gp_EGW__ZERO____SEVEN____FOUR____FOUR____EIGHT______FOUR____SIX______ONE__ or gp_EGV__NINE____NINE____EIGHT____FOUR____FOUR______FOUR____SIX______ONE__ or gp_EGV__NINE____SEVEN____THREE____NINE____TWO______FOUR____SIX______ONE__ or gp_EGW__ZERO____SEVEN____SIX____FOUR____SIX______FOUR____SIX______ONE__ or gp_EGV__NINE____FIVE____TWO____SEVEN____ZERO______FOUR____SIX______ONE__ or gp_EGV__NINE____FOUR____FOUR____THREE____SEVEN______FOUR____SIX______ONE__ or gp_EGW__ZERO____FOUR____FIVE____ZERO____EIGHT______FOUR____SIX______ONE__ or gp_EGV__NINE____TWO____ZERO____ZERO____FOUR______FOUR____SIX______ONE__ or gp_EGW__ZERO____SEVEN____ONE____FOUR____THREE______FOUR____SIX______ONE__ or gp_EGV__NINE____NINE____TWO____THREE____EIGHT______FOUR____SIX______ONE__ or gp_EGW__ONE____TWO____SIX____EIGHT____EIGHT______FOUR____SIX______ONE__ or gp_EGW__ONE____THREE____ONE____EIGHT____FIVE______FOUR____SIX______ONE__ or gp_EGW__ZERO____SIX____ZERO____FOUR____SEVEN______FOUR____SIX______ONE__ or gp_EGW__ZERO____FIVE____SEVEN____ZERO____SEVEN______FOUR____SIX______ONE__ or gp_EGV__NINE____ONE____FOUR____EIGHT____ZERO______FOUR____SIX______ONE__ or gp_EGW__ONE____TWO____TWO____SIX____SEVEN______FOUR____SIX______ONE__ or gp_EGV__NINE____ONE____EIGHT____THREE____SIX______FOUR____SIX______ONE__ or gp_EGW__ONE____ZERO____ZERO____ONE____FIVE______FOUR____SIX______ONE__ or gp_EGV__NINE____THREE____EIGHT____EIGHT____TWO______FOUR____SIX______ONE__ or gp_EGW__ONE____THREE____THREE____ZERO____EIGHT______FOUR____SIX______ONE__ or gp_EGV__NINE____FOUR____EIGHT____SEVEN____NINE______FOUR____SIX______ONE__ or gp_EGW__ONE____TWO____NINE____ONE____FOUR______FOUR____SIX______ONE__ or gp_EGW__ZERO____FIVE____EIGHT____SEVEN____NINE______FOUR____SIX______ONE__ or gp_EGW__ZERO____THREE____ONE____ZERO____NINE______FOUR____SIX______ONE__ or gp_EGW__ZERO____ONE____NINE____ZERO____ONE______FOUR____SIX______ONE__ or gp_EGW__ONE____THREE____THREE____EIGHT____ZERO______FOUR____SIX______ONE__ or gp_EGW__ONE____ZERO____FOUR____SEVEN____TWO______FOUR____SIX______ONE__ or gp_EGV__NINE____THREE____ZERO____SIX____TWO______FOUR____SIX______ONE__ or gp_EGV__NINE____EIGHT____TWO____SEVEN____SEVEN______FOUR____SIX______ONE__ or gp_EGV__NINE____THREE____SIX____TWO____SIX______FOUR____SIX______ONE__ or gp_EGV__NINE____EIGHT____SIX____ZERO____SEVEN______FOUR____SIX______ONE__ or gp_EGV__NINE____NINE____FIVE____EIGHT____NINE______FOUR____SIX______ONE__ or gp_EGV__NINE____ONE____TWO____EIGHT____ZERO______FOUR____SIX______ONE__ or gp_EGV__NINE____SIX____SEVEN____TWO____NINE______FOUR____SIX______ONE__ or gp_EGW__ONE____ONE____TWO____SEVEN____EIGHT______FOUR____SIX______ONE__ or gp_EGV__NINE____TWO____NINE____ZERO____FOUR______FOUR____SIX______ONE__ or gp_EGW__ONE____TWO____ZERO____EIGHT____ONE______FOUR____SIX______ONE__ or gp_EGV__NINE____EIGHT____SEVEN____ONE____SIX______FOUR____SIX______ONE__ or gp_EGV__NINE____SIX____ZERO____SEVEN____FOUR______FOUR____SIX______ONE__ or gp_EGW__ONE____ZERO____FOUR____ZERO____FIVE______FOUR____SIX______ONE__ or gp_EGW__ONE____FOUR____THREE____FOUR____FIVE______FOUR____SIX______ONE__ or gp_EGV__NINE____SEVEN____NINE____TWO____SEVEN______FOUR____SIX______ONE__ or gp_EGV__NINE____EIGHT____NINE____SEVEN____FIVE______FOUR____SIX______ONE__ or gp_EGW__ZERO____ZERO____EIGHT____ONE____ONE______FOUR____SIX______ONE__ or gp_EGV__NINE____ONE____FOUR____FIVE____SIX______FOUR____SIX______ONE__ or gp_EGV__NINE____THREE____TWO____TWO____NINE______FOUR____SIX______ONE__ or gp_EGW__ZERO____FIVE____SIX____ONE____NINE______FOUR____SIX______ONE__ or gp_EGW__ONE____THREE____SIX____SIX____THREE______FOUR____SIX______ONE__ or gp_EGV__NINE____FOUR____NINE____THREE____FOUR______FOUR____SIX______ONE__ or gp_EGW__ZERO____FOUR____FIVE____TWO____NINE______FOUR____SIX______ONE__ or gp_EGV__NINE____FOUR____NINE____TWO____EIGHT______FOUR____SIX______ONE__ or gp_EGW__ZERO____FIVE____SIX____SIX____ONE______FOUR____SIX______ONE__ or gp_EGV__NINE____NINE____ZERO____EIGHT____FIVE______FOUR____SIX______ONE__ or gp_EGW__ZERO____ZERO____THREE____THREE____NINE______FOUR____SIX______ONE__ or gp_EGW__ZERO____ZERO____EIGHT____NINE____NINE______FOUR____SIX______ONE__ or gp_EGV__NINE____NINE____SIX____TWO____TWO______FOUR____SIX______ONE__ or gp_EGW__ZERO____THREE____SIX____FOUR____ONE______FOUR____SIX______ONE__ or gp_EGW__ZERO____EIGHT____FIVE____ZERO____THREE______FOUR____SIX______ONE__ or gp_EGW__ONE____ONE____SIX____TWO____ONE______FOUR____SIX______ONE__ or gp_EGV__NINE____FIVE____TWO____SEVEN____ONE______FOUR____SIX______ONE__ or gp_EGV__NINE____SIX____FOUR____SIX____FIVE______FOUR____SIX______ONE__ or gp_EGW__ZERO____FOUR____SEVEN____ONE____ONE______FOUR____SIX______ONE__ or gp_EGV__NINE____EIGHT____NINE____THREE____SEVEN______FOUR____SIX______ONE__ or gp_EGV__NINE____THREE____SEVEN____EIGHT____NINE______FOUR____SIX______ONE__ or gp_EGW__ONE____ZERO____SEVEN____THREE____NINE______FOUR____SIX______ONE__ or gp_EGV__NINE____TWO____THREE____EIGHT____FOUR______FOUR____SIX______ONE__ or gp_EGV__NINE____EIGHT____TWO____SIX____SIX______FOUR____SIX______ONE__ or gp_EGW__ZERO____ZERO____SIX____SEVEN____SEVEN______FOUR____SIX______ONE__ or gp_EGW__ZERO____ZERO____NINE____FOUR____FIVE______FOUR____SIX______ONE__ or gp_EGW__ZERO____NINE____TWO____SEVEN____ZERO______FOUR____SIX______ONE__ or gp_EGW__ONE____ONE____EIGHT____TWO____ONE______FOUR____SIX______ONE__ or gp_EGW__ZERO____TWO____ONE____NINE____FIVE______FOUR____SIX______ONE__ or gp_EGW__ZERO____ONE____ONE____EIGHT____FIVE______FOUR____SIX______ONE__ or gp_EGW__ZERO____ONE____TWO____THREE____SIX______FOUR____SIX______ONE__ or gp_EGW__ONE____TWO____FIVE____ONE____FIVE______FOUR____SIX______ONE__ or gp_EGW__ZERO____THREE____SEVEN____ZERO____SEVEN______FOUR____SIX______ONE__ or gp_EGW__ONE____ZERO____SIX____ONE____NINE______FOUR____SIX______ONE__ or gp_EGW__ZERO____NINE____ZERO____THREE____THREE______FOUR____SIX______ONE__ or gp_EGV__NINE____NINE____TWO____ONE____NINE______FOUR____SIX______ONE__ or gp_EGW__ZERO____EIGHT____ONE____FIVE____NINE______FOUR____SIX______ONE__ or gp_EGW__ZERO____SIX____FOUR____ONE____SEVEN______FOUR____SIX______ONE__ or gp_EGV__NINE____TWO____ZERO____SIX____TWO______FOUR____SIX______ONE__ or gp_EGW__ZERO____EIGHT____TWO____SEVEN____FIVE______FOUR____SIX______ONE__ or gp_EGW__ONE____ZERO____NINE____EIGHT____NINE______FOUR____SIX______ONE__ or gp_EGW__ZERO____TWO____SEVEN____NINE____ONE______FOUR____SIX______ONE__ or gp_EGW__ZERO____FIVE____THREE____FOUR____ONE______FOUR____SIX______ONE__ or gp_EGW__ZERO____NINE____SEVEN____FIVE____ZERO______FOUR____SIX______ONE__ or gp_EGW__ZERO____THREE____THREE____FOUR____ZERO______FOUR____SIX______ONE__ or gp_EGW__ZERO____NINE____TWO____TWO____NINE______FOUR____SIX______ONE__ or gp_EGW__ZERO____EIGHT____NINE____ONE____TWO______FOUR____SIX______ONE__ or gp_EGW__ZERO____ZERO____ONE____FOUR____SIX______FOUR____SIX______ONE__ or gp_EGV__NINE____FOUR____FIVE____SEVEN____SEVEN______FOUR____SIX______ONE__ or gp_EGW__ZERO____EIGHT____ZERO____FOUR____FOUR______FOUR____SIX______ONE__ or gp_EGW__ONE____TWO____SEVEN____NINE____FOUR______FOUR____SIX______ONE__ or gp_EGW__ZERO____FIVE____SIX____THREE____THREE______FOUR____SIX______ONE__ or gp_EGW__ZERO____FIVE____ONE____SEVEN____NINE______FOUR____SIX______ONE__ or gp_EGW__ZERO____FOUR____FOUR____FIVE____ONE______FOUR____SIX______ONE__ or gp_EGV__NINE____SIX____ONE____SEVEN____ONE______FOUR____SIX______ONE__ or gp_EGV__NINE____TWO____ONE____ONE____THREE______FOUR____SIX______ONE__ or gp_EGV__NINE____SEVEN____ZERO____ONE____TWO______FOUR____SIX______ONE__ or gp_EGV__NINE____TWO____THREE____TWO____ONE______FOUR____SIX______ONE__ or gp_EGW__ZERO____SIX____TWO____ONE____NINE______FOUR____SIX______ONE__ or gp_EGV__NINE____FOUR____ONE____NINE____EIGHT______FOUR____SIX______ONE__ or gp_EGW__ZERO____FOUR____THREE____FOUR____THREE______FOUR____SIX______ONE__ or gp_EGV__NINE____EIGHT____EIGHT____SIX____TWO______FOUR____SIX______ONE__ or gp_EGW__ZERO____SIX____NINE____ZERO____FIVE______FOUR____SIX______ONE__ or gp_EGW__ZERO____FOUR____EIGHT____FIVE____TWO______FOUR____SIX______ONE__ or gp_EGV__NINE____SEVEN____THREE____NINE____THREE______FOUR____SIX______ONE__ or gp_EGV__NINE____FIVE____FIVE____TWO____EIGHT______FOUR____SIX______ONE__ or gp_EGV__NINE____SEVEN____ONE____FIVE____FIVE______FOUR____SIX______ONE__ or gp_EGW__ONE____ZERO____TWO____SIX____NINE______FOUR____SIX______ONE__ or gp_EGW__ZERO____ZERO____SEVEN____FIVE____SIX______FOUR____SIX______ONE__ or gp_EGW__ONE____FOUR____ONE____FIVE____ONE______FOUR____SIX______ONE__ or gp_EGW__ONE____TWO____SEVEN____EIGHT____ZERO______FOUR____SIX______ONE__ or gp_EGW__ZERO____NINE____FOUR____SEVEN____EIGHT______FOUR____SIX______ONE__ or gp_EGW__ZERO____EIGHT____TWO____ONE____NINE______FOUR____SIX______ONE__ or gp_EGV__NINE____EIGHT____FIVE____TWO____EIGHT______FOUR____SIX______ONE__ or gp_EGW__ZERO____TWO____FIVE____FOUR____THREE______FOUR____SIX______ONE__ or gp_EGW__ZERO____NINE____TWO____NINE____TWO______FOUR____SIX______ONE__ or gp_EGW__ONE____TWO____NINE____TWO____ONE______FOUR____SIX______ONE__ or gp_EGW__ZERO____THREE____THREE____SIX____FOUR______FOUR____SIX______ONE__ or gp_EGW__ZERO____NINE____FOUR____THREE____SIX______FOUR____SIX______ONE__ or gp_EGW__ZERO____FIVE____SEVEN____NINE____SEVEN______FOUR____SIX______ONE__ or gp_EGW__ZERO____TWO____SEVEN____FOUR____SIX______FOUR____SIX______ONE__ or gp_EGV__NINE____NINE____ONE____SEVEN____TWO______FOUR____SIX______ONE__ or gp_EGV__NINE____SIX____SIX____TWO____ONE______FOUR____SIX______ONE__ or gp_EGV__NINE____SIX____FIVE____EIGHT____THREE______FOUR____SIX______ONE__ or gp_EGW__ZERO____TWO____TWO____FIVE____NINE______FOUR____SIX______ONE__ or gp_EGV__NINE____TWO____ZERO____FOUR____SEVEN______FOUR____SIX______ONE__ or gp_EGW__ZERO____ZERO____SIX____EIGHT____EIGHT______FOUR____SIX______ONE__ or gp_EGV__NINE____SIX____FIVE____THREE____FOUR______FOUR____SIX______ONE__ or gp_EGV__NINE____FOUR____FOUR____FIVE____SIX______FOUR____SIX______ONE__ or gp_EGV__NINE____FIVE____FIVE____NINE____THREE______FOUR____SIX______ONE__ or gp_EGV__NINE____FIVE____THREE____TWO____EIGHT______FOUR____SIX______ONE__ or gp_EGV__NINE____SEVEN____SEVEN____SIX____TWO______FOUR____SIX______ONE__ or gp_EGW__ONE____FOUR____FIVE____SIX____NINE______FOUR____SIX______ONE__ or gp_EGW__ZERO____NINE____SEVEN____SEVEN____SEVEN______FOUR____SIX______ONE__ or gp_EGW__ZERO____ONE____SEVEN____SIX____FIVE______FOUR____SIX______ONE__ or gp_EGW__ZERO____FOUR____TWO____SIX____TWO______FOUR____SIX______ONE__ or gp_EGV__NINE____THREE____FIVE____ZERO____SEVEN______FOUR____SIX______ONE__ or gp_EGW__ZERO____ZERO____FOUR____EIGHT____FIVE______FOUR____SIX______ONE__ or gp_EGW__ONE____FOUR____ONE____SEVEN____ZERO______FOUR____SIX______ONE__ or gp_EGV__NINE____ONE____TWO____FOUR____ONE______FOUR____SIX______ONE__ or gp_EGV__NINE____SEVEN____ZERO____FOUR____FIVE______FOUR____SIX______ONE__ or gp_EGW__ZERO____THREE____FOUR____FIVE____FIVE______FOUR____SIX______ONE__ or gp_EGV__NINE____EIGHT____FOUR____SEVEN____FOUR______FOUR____SIX______ONE__ or gp_EGW__ONE____FOUR____ONE____EIGHT____THREE______FOUR____SIX______ONE__ or gp_EGW__ZERO____THREE____ZERO____ZERO____NINE______FOUR____SIX______ONE__ or gp_EGV__NINE____SIX____THREE____THREE____ZERO______FOUR____SIX______ONE__ or gp_EGV__NINE____FIVE____ZERO____ONE____FIVE______FOUR____SIX______ONE__ or gp_EGW__ZERO____THREE____ZERO____THREE____ONE______FOUR____SIX______ONE__ or gp_EGV__NINE____ONE____EIGHT____SIX____ZERO______FOUR____SIX______ONE__ or gp_EGW__ZERO____NINE____TWO____TWO____EIGHT______FOUR____SIX______ONE__ or gp_EGW__ONE____FOUR____ZERO____EIGHT____ONE______FOUR____SIX______ONE__ or gp_EGW__ZERO____THREE____ONE____FOUR____SIX______FOUR____SIX______ONE__ or gp_EGW__ZERO____THREE____FIVE____ONE____FIVE______FOUR____SIX______ONE__ or gp_EGW__ZERO____FOUR____ONE____ONE____ZERO______FOUR____SIX______ONE__ or gp_EGW__ZERO____SEVEN____EIGHT____FIVE____ONE______FOUR____SIX______ONE__ or gp_EGW__ZERO____FIVE____FIVE____ZERO____THREE______FOUR____SIX______ONE__ or gp_EGW__ONE____TWO____NINE____ONE____FIVE______FOUR____SIX______ONE__ or gp_EGW__ONE____ZERO____NINE____TWO____THREE______FOUR____SIX______ONE__ or gp_EGV__NINE____THREE____FIVE____ZERO____FIVE______FOUR____SIX______ONE__ or gp_EGW__ZERO____ONE____TWO____ZERO____TWO______FOUR____SIX______ONE__ or gp_EGW__ZERO____SEVEN____FIVE____FIVE____ZERO______FOUR____SIX______ONE__ or gp_EGV__NINE____TWO____SIX____NINE____SIX______FOUR____SIX______ONE__ or gp_EGV__NINE____TWO____ZERO____NINE____NINE______FOUR____SIX______ONE__ or gp_EGW__ONE____ONE____SEVEN____NINE____TWO______FOUR____SIX______ONE__ or gp_EGW__ONE____FOUR____SIX____FOUR____SIX______FOUR____SIX______ONE__ or gp_EGW__ONE____THREE____FIVE____NINE____ZERO______FOUR____SIX______ONE__ or gp_EGW__ZERO____SEVEN____ONE____ZERO____ZERO______FOUR____SIX______ONE__ or gp_EGV__NINE____FIVE____ONE____SEVEN____SIX______FOUR____SIX______ONE__ or gp_EGW__ZERO____SIX____SIX____FIVE____ONE______FOUR____SIX______ONE__ or gp_EGW__ZERO____THREE____TWO____SIX____SEVEN______FOUR____SIX______ONE__ or gp_EGW__ONE____ONE____ONE____SIX____ZERO______FOUR____SIX______ONE__ or gp_EGW__ZERO____SEVEN____ZERO____ONE____THREE______FOUR____SIX______ONE__ or gp_EGW__ONE____TWO____EIGHT____EIGHT____SEVEN______FOUR____SIX______ONE__ or gp_EGW__ZERO____THREE____THREE____SEVEN____ZERO______FOUR____SIX______ONE__ or gp_EGW__ZERO____FOUR____THREE____SEVEN____EIGHT______FOUR____SIX______ONE__ or gp_EGW__ONE____ZERO____EIGHT____SIX____SEVEN______FOUR____SIX______ONE__ or gp_EGV__NINE____FIVE____FIVE____SIX____FOUR______FOUR____SIX______ONE__ or gp_EGW__ZERO____SIX____SIX____ONE____FOUR______FOUR____SIX______ONE__ or gp_EGV__NINE____THREE____NINE____FOUR____FIVE______FOUR____SIX______ONE__ or gp_EGW__ONE____ZERO____THREE____FOUR____THREE______FOUR____SIX______ONE__ or gp_EGV__NINE____FIVE____SIX____EIGHT____FIVE______FOUR____SIX______ONE__ or gp_EGV__NINE____ONE____FOUR____SIX____EIGHT______FOUR____SIX______ONE__ or gp_EGV__NINE____NINE____NINE____ONE____SIX______FOUR____SIX______ONE__ or gp_EGW__ONE____THREE____SEVEN____SIX____EIGHT______FOUR____SIX______ONE__ or gp_EGV__NINE____NINE____SEVEN____ZERO____EIGHT______FOUR____SIX______ONE__ or gp_EGW__ZERO____SEVEN____SIX____ONE____SIX______FOUR____SIX______ONE__ or gp_EGV__NINE____FIVE____SEVEN____FIVE____NINE______FOUR____SIX______ONE__ or gp_EGW__ZERO____SIX____NINE____FOUR____ZERO______FOUR____SIX______ONE__ or gp_EGV__NINE____FOUR____SIX____NINE____TWO______FOUR____SIX______ONE__ or gp_EGW__ZERO____FOUR____THREE____TWO____EIGHT______FOUR____SIX______ONE__ or